Ribosome - Mycobacterium tuberculosis Beijing/NITR203
KEGG pathway mtj03010
Organism: Mycobacterium tuberculosis Beijing/NITR203 (Prokaryotes > Bacteria > Actinomycetota > Mycobacterium)
The steps and any description are KEGG's general ones. This genome's genes are matched to them by orthology.
Class: Genetic Information Processing > Translation

Genes
  rpsA (J112_08720): 30S ribosomal protein S1 [K02945]
  rpsB (J112_15475): 30S ribosomal protein S2 [K02967]
  rpsC (J112_03785): 30S ribosomal protein S3 [K02982]
  rpsD (J112_18605): 30S ribosomal protein S4 [K02986]
  rpsE (J112_03855): 30S ribosomal protein S5 [K02988]
  rpsF (J112_00285): 30S ribosomal protein S6 [K02990]
  J112_03655: 30S ribosomal protein S7 [K02992]
  rpsH (J112_03840): 30S ribosomal protein S8 [K02994]
  rpsI (J112_18530): 30S ribosomal protein S9 [K02996]
  rpsJ (J112_03750): 30S ribosomal protein S10 [K02946]
  J112_18610: 30S ribosomal protein S11 [K02948]
  rpsL (J112_03650): 30S ribosomal protein S12 [K02950]
  rpsM (J112_18615): 30S ribosomal protein S13 [K02952]
  rpsN (J112_03835): 30S ribosomal protein S14 [K02954]
  rpsN (J112_10995): 30S ribosomal protein S14 [K02954]
  rpsO (J112_14910): 30S ribosomal protein S15 [K02956]
  rpsP (J112_15575): 30S ribosomal protein S16 [K02959]
  rpsQ (J112_03800): 30S ribosomal protein S17 [K02961]
  J112_10990: 30S ribosomal protein S18 [K02963]
  rpsR (J112_00295): 30S ribosomal protein S18 [K02963]
  rpsS (J112_03775): 30S ribosomal protein S19 [K02965]
  rpsT (J112_12940): 30S ribosomal protein S20 [K02968]
  rplA (J112_03435): 50S ribosomal protein L1 [K02863]
  rplB (J112_03770): 50S ribosomal protein L2 [K02886]
  rplC (J112_03755): 50S ribosomal protein L3 [K02906]
  rplD (J112_03760): 50S ribosomal protein L4 [K02926]
  rplE (J112_03830): 50S ribosomal protein L5 [K02931]
  rplF (J112_03845): 50S ribosomal protein L6 [K02933]
  rplL (J112_03495): 50S ribosomal protein L7/L12 [K02935]
  rplI (J112_00300): 50S ribosomal protein L9 [K02939]
  rplJ (J112_03490): 50S ribosomal protein L10 [K02864]
  rplK (J112_03430): 50S ribosomal protein L11 [K02867]
  rplM (J112_18535): 50S ribosomal protein L13 [K02871]
  rplN (J112_03820): 50S ribosomal protein L14 [K02874]
  rplO (J112_03865): 50S ribosomal protein L15 [K02876]
  rplP (J112_03790): 50S ribosomal protein L16 [K02878]
  rplQ (J112_18595): 50S ribosomal protein L17 [K02879]
  rplR (J112_03850): 50S ribosomal protein L18 [K02881]
  rplS (J112_15550): 50S ribosomal protein L19 [K02884]
  rplT (J112_08795): 50S ribosomal protein L20 [K02887]
  rplU (J112_13120): 50S ribosomal protein L21 [K02888]
  rplV (J112_03780): 50S ribosomal protein L22 [K02890]
  rplW (J112_03765): 50S ribosomal protein L23 [K02892]
  rplX (J112_03825): 50S ribosomal protein L24 [K02895]
  J112_05475: 50S ribosomal protein L25/general stress protein Ctc [K02897]
  rpmA (J112_13115): 50S ribosomal protein L27 [K02899]
  rpmB (J112_11005): 50S ribosomal protein L28 [K02902]
  rpmB (J112_15930): 50S ribosomal protein L28 [K02902]
  rpmB (J112_00585): 50S ribosomal protein L28 [K02902]
  J112_03795: 50S ribosomal protein L29 [K02904]
  rpmD (J112_03860): 50S ribosomal protein L30 [K02907]
  rpmE (J112_06995): 50S ribosomal protein L31 [K02909]
  J112_05290: 50S ribosomal protein L32 rpmF [K02911]
  rpmG (J112_11000): 50S ribosomal protein L33 [K02913]
  rpmG (J112_03400): 50S ribosomal protein L33 [K02913]
  rpmH (J112_21090): 50S ribosomal protein L34 [K02914]
  rpmI (J112_08790): 50S ribosomal protein L35 [K02916]
  rpmJ (J112_18620): 50S ribosomal protein L36 [K02919]
  J112_r21189: 16S ribosomal RNA [K01977]
  J112_r21191: 23S ribosomal RNA [K01980]
  J112_r21187: 5S ribosomal RNA [K01985]
